One subsystem of 119 (SBRG/bigg_models), a genome-scale metabolic model of an organism or community that the file does not name: 14 reactions and 21 genes.

reaction | equation | compartment | EC | gene rule | PMID
Fumarate reductase | 2-Demethylmenaquinol 8 + Fumarate → 2-Demethylmenaquinone 8 + Succinate | cytosol | 1.3.99.1 | BWG_3866 and BWG_3867 and BWG_3868 and BWG_3869 | -
Succinyl-CoA synthetase (ADP-forming) | Coenzyme A + ATP + Succinate ⇌ ADP + Phosphate + Succinyl-CoA | cytosol | 6.2.1.5 | BWG_0586 and BWG_0587 | -
Fumarase | H2O + Fumarate ⇌ L-Malate | cytosol | 4.2.1.2 | BWG_1427 or BWG_1427 or BWG_1426 | -
Malate dehydrogenase | Nicotinamide adenine dinucleotide + L-Malate ⇌ Nicotinamide adenine dinucleotide - reduced + H+ + Oxaloacetate | cytosol | 1.1.1.299, 1.1.1.37 | BWG_2937 | -
Citrate synthase | Acetyl-CoA + Oxaloacetate + H2O → Coenzyme A + Citrate + H+ | cytosol | 2.3.3.1, 2.3.3.16, 2.3.3.3 | BWG_0579 | -
Aconitase (half-reaction A, Citrate hydro-lyase) | Citrate ⇌ H2O + cis-Aconitate | cytosol | 4.2.1.3 | BWG_0111 or BWG_1107 | -
Aconitase (half-reaction B, Isocitrate hydro-lyase) | H2O + cis-Aconitate ⇌ Isocitrate | cytosol | 4.2.1.3 | BWG_0111 or BWG_1107 | -
Isocitrate dehydrogenase (NADP) | Isocitrate + Nicotinamide adenine dinucleotide phosphate ⇌ 2-Oxoglutarate + Nicotinamide adenine dinucleotide phosphate - reduced + CO2 | cytosol | 1.1.1.42 | BWG_0984 | -
2-Oxogluterate dehydrogenase | Coenzyme A + 2-Oxoglutarate + Nicotinamide adenine dinucleotide → Nicotinamide adenine dinucleotide - reduced + CO2 + Succinyl-CoA | cytosol | 1.2.1.52, 1.2.4.2, 1.8.1.4 | BWG_0109 and BWG_0584 and BWG_0585 | -
Citrate lyase | Citrate → Acetate + Oxaloacetate | cytosol | 4.1.3.6 | (BWG_0488 and BWG_0489 and BWG_0490) and BWG_0487 | -
Malate oxidase | O2 + L-Malate ⇌ Oxaloacetate + Hydrogen peroxide | cytosol | 1.1.5.4 | - | -
Malate dehydrogenase (ubiquinone 8 as acceptor) | L-Malate + Ubiquinone-8 → Oxaloacetate + Ubiquinol-8 | cytosol | - | BWG_1984 | -
Malate dehydrogenase (menaquinone 8 as acceptor) | Menaquinone 8 + L-Malate → Menaquinol 8 + Oxaloacetate | cytosol | - | BWG_1984 | -
Fumarate reductase | Menaquinol 8 + Fumarate → Menaquinone 8 + Succinate | cytosol | - | BWG_3866 and BWG_3867 and BWG_3868 and BWG_3869 | -

Genes: BWG_0111, BWG_1107, BWG_0109, BWG_0584, BWG_0585, BWG_0488, BWG_0489, BWG_0490, BWG_0487, BWG_0579, BWG_3866, BWG_3867, BWG_3868, BWG_3869, BWG_1427, BWG_1426, BWG_0984, BWG_2937, BWG_1984, BWG_0586, BWG_0587

Subsystem: Citric Acid Cycle